Lactobacillus reuteri strain P43 (Tjmoutinho/Lactobacillus): Fatty acid elongation
Organism: Limosilactobacillus reuteri
13 reactions and 2 genes.
The model file names no subsystems; reactions are grouped by the subsystem or pathway that their identifiers have in BiGG, VMH, KEGG or MetaCyc, so a group may be only a fragment of its pathway.

reaction | equation | compartment | EC | gene rule | PMID
(S)-3-Hydroxyhexadecanoyl-CoA:NAD+ oxidoreductase | NAD + (S)-3-Hydroxyhexadecanoyl-CoA ⇌ NADH + H+ + 3-Oxopalmitoyl-CoA | cytosol | 1.1.1.211, 1.1.1.35 | 1598_._179_._peg_._305 or 1598_._179_._peg_._305 | -
myristoyl-CoA:acetylCoA C-myristoyltransferase | Acetyl-CoA + Myristoyl-CoA ⇌ CoA + 3-Oxopalmitoyl-CoA | cytosol | 2.3.1.155, 2.3.1.16 | 1598_._179_._peg_._1320 | -
Hexanoyl-CoA:acetyl-CoA C-acyltransferase | Acetyl-CoA + Hexanoyl-CoA ⇌ CoA + 3-Oxooctanoyl-CoA | cytosol | 2.3.1.16 | 1598_._179_._peg_._1320 | -
(S)-Hydroxyoctanoyl-CoA:NAD+ oxidoreductase | NAD + (S)-Hydroxyoctanoyl-CoA ⇌ NADH + H+ + 3-Oxooctanoyl-CoA | cytosol | 1.1.1.211, 1.1.1.35 | 1598_._179_._peg_._305 or 1598_._179_._peg_._305 | -
(S)-3-Hydroxytetradecanoyl-CoA:NAD+ oxidoreductase | NAD + (S)-3-Hydroxytetradecanoyl-CoA ⇌ NADH + H+ + 3-Oxotetradecanoyl-CoA | cytosol | 1.1.1.211, 1.1.1.35 | 1598_._179_._peg_._305 or 1598_._179_._peg_._305 | -
Lauroyl-CoA:acetyl-CoA C-acyltransferase | Acetyl-CoA + Lauroyl-CoA ⇌ CoA + 3-Oxotetradecanoyl-CoA | cytosol | 2.3.1.16 | 1598_._179_._peg_._1320 | -
(S)-Hydroxydecanoyl-CoA:NAD+ oxidoreductase | NAD + (S)-Hydroxydecanoyl-CoA ⇌ NADH + H+ + 3-Oxodecanoyl-CoA | cytosol | 1.1.1.211, 1.1.1.35 | 1598_._179_._peg_._305 or 1598_._179_._peg_._305 | -
Octanoyl-CoA:acetyl-CoA C-acyltransferase | Acetyl-CoA + Octanoyl-CoA ⇌ CoA + 3-Oxodecanoyl-CoA | cytosol | 2.3.1.16 | 1598_._179_._peg_._1320 | -
Decanoyl-CoA:acetyl-CoA C-acyltransferase | Acetyl-CoA + Decanoyl-CoA ⇌ CoA + 3-Oxododecanoyl-CoA | cytosol | 2.3.1.16 | 1598_._179_._peg_._1320 | -
(S)-3-Hydroxydodecanoyl-CoA:NAD+ oxidoreductase | NAD + (S)-3-Hydroxydodecanoyl-CoA ⇌ NADH + H+ + 3-Oxododecanoyl-CoA | cytosol | 1.1.1.211, 1.1.1.35 | 1598_._179_._peg_._305 or 1598_._179_._peg_._305 | -
(3S)-3-Hydroxyacyl-CoA:NAD+ oxidoreductase | NAD + (S)-3-Hydroxyacyl-CoA ⇌ NADH + H+ + 3-Oxoacyl-CoA | cytosol | 1.1.1.-, 1.1.1.211, 1.1.1.35 | 1598_._179_._peg_._305 | -
(S)-Hydroxyhexanoyl-CoA:NAD+ oxidoreductase | NAD + (S)-Hydroxyhexanoyl-CoA ⇌ NADH + H+ + 3-Oxohexanoyl-CoA | cytosol | 1.1.1.211, 1.1.1.35 | 1598_._179_._peg_._305 or 1598_._179_._peg_._305 | -
butanoyl-CoA:acetyl-CoA C-butanoyltransferase | Acetyl-CoA + Butyryl-CoA ⇌ CoA + 3-Oxohexanoyl-CoA | cytosol | 2.3.1.16, 2.3.1.9 | 1598_._179_._peg_._1320 or 1598_._179_._peg_._1320 | -

Genes: 1598_._179_._peg_._305, 1598_._179_._peg_._1320